394935.39 (emmamglass/ProbioticsAndWomensHealth): Glycine, serine and threonine metabolism
Organism: Chromobacterium haemolyticum
38 reactions and 55 genes.
The model file names no subsystems; reactions are grouped by the subsystem or pathway that their identifiers have in BiGG, VMH, KEGG or MetaCyc, so a group may be only a fragment of its pathway.
Gene identifiers with a prefix, such as chae:CH06BL_11250, appear to be sequence matches in KEGG and can belong to other species.

- Cystathionine + H2O → 2-Oxobutyrate + NH3 + L-Cysteine in the cytosol. Cystathionine gamma-lyase (EC 4.4.1.1), encoded by chae:CH06BL_11250.
- L-Serine + H+ + H2S ⇌ H2O + L-Cysteine in the cytosol. L-Serine Hydro-Lyase (Adding Hydrogen Sulfide, L-Cysteine-Forming) (EC 4.2.1.22), encoded by chae:CH06BL_11240 or psuu:Psuf_005310.
- L-Allothreonine ⇌ Glycine + Acetaldehyde in the cytosol. Rxn0-5234.M.Chlamyexp.L-Allo-Threonine (EC 4.1.2.48, 4.1.2.49, 4.1.2.5), encoded by chae:CH06BL_42540 or chae:CH06BL_30260.
- L-Threonine ⇌ Glycine + Acetaldehyde in the cytosol. Threonine Aldolase (EC 4.1.2.5), encoded by chae:CH06BL_42540 or chae:CH06BL_30260.
- Lipoylprotein + Glycine + H+ ⇌ CO2 + S-Aminomethyldihydrolipoylprotein in the cytosol. Glycine-Cleavage Complex (Lipoylprotein), Mitochondrial (EC 1.4.4.2), encoded by crz:D1345_05000.
- S-Aminomethyldihydrolipoylprotein + Tetrahydrofolate ⇌ 5-10-Methylenetetrahydrofolate + Dihydrolipolprotein + NH3 in the cytosol. S-Aminomethyldihydrolipoylprotein:(6S)-Tetrahydrofolate Aminomethyltransferase (Ammonia-Forming) (EC 2.1.2.10), encoded by bsed:DN745_17140 or crz:D1345_04990.
- L-Serine + Tetrahydrofolate ⇌ H2O + Glycine + 5-10-Methylenetetrahydrofolate in the cytosol. 5,10-Methylenetetrahydrofolate:glycine hydroxymethyltransferase (EC 2.1.2.1), encoded by crz:D1345_17125 or aji:C0Z10_10315.
- L-Glutamate + Glyoxalate ⇌ 2-Oxoglutarate + Glycine in the cytosol. Glycine Transaminase (EC 2.6.1.4, 2.6.1.44), encoded by chae:CH06BL_40350.
- L-Aspartate4-semialdehyde + L-Glutamate ⇌ L-2,4-Diaminobutyrate + 2-Oxoglutarate in the cytosol. L-2,4-diaminobutyrate:2-oxoglutarate 4-aminotransferase (EC 2.6.1.-, 2.6.1.76), encoded by thk:CCZ27_04215 or plu:plu2191 or chae:CH06BL_42790.
- O2 + 2-Oxoglutarate + Ectoine → 5-Hydroxyectoine + CO2 + Succinate in the cytosol. rxn07840 (EC 1.14.11.-, 1.14.11.55), encoded by sky:D0C37_30525 or palb:EJC50_26810.
- 2-Oxoglutarate + phosphoserine ⇌ 3-Phosphonooxypyruvate + L-Glutamate in the cytosol. 3Php Transaminase (EC 2.6.1.52), encoded by chae:CH06BL_20320.
- (2S)-2-acetamido-4-aminobutanoate + H2O ⇌ Acetate + L-2,4-Diaminobutyrate in the cytosol. N2-acetyl-L-2,4-diaminobutanoate amidohydrolase (EC 3.5.1.-, 3.5.1.125), encoded by daa:AKL17_0185 or mfla:GO485_28205.
- Acetyl-CoA + L-2,4-Diaminobutyrate → N-gamma-Acetyldiaminobutyrate + CoA + H+ in the cytosol. L-2,4-diaminobutyrate acetyltransferase (EC 2.3.1.178), encoded by pmob:HG718_04760 or metg:HT051_00295.
- Glyoxalate + L-Serine ⇌ Glycine + Hydroxypyruvate in the cytosol. Serine--Glyoxylate Aminotransferase (EC 2.6.1.45), encoded by chae:CH06BL_40350.
- Acetyl-CoA + Glycine ⇌ CoA + L-2-Amino-acetoacetate in the cytosol. Acetyl-Coa:Glycine C-Acetyltransferase (EC 2.3.1.29), encoded by chae:CH06BL_33440.
- NAD + L-Threonine ⇌ L-2-Amino-acetoacetate + NADH + H+ in the cytosol. L-Threonine:NAD+ oxidoreductase (EC 1.1.1.103), encoded by chae:CH06BL_33430.
- NAD + Glycerate ⇌ Hydroxypyruvate + NADH + H+ in the cytosol. D-Glycerate Dehydrogenase (EC 1.1.1.26, 1.1.1.29, 1.1.1.81), encoded by chae:CH06BL_38760.
- Pyruvate + L-Serine ⇌ L-Alanine + Hydroxypyruvate in the cytosol. Serine--Pyruvate Aminotransferase (EC 2.6.1.51), encoded by chae:CH06BL_40350.
- NAD + Dihydrolipolprotein ⇌ NADH + H+ + Lipoylprotein in the cytosol. dihydrolipoylprotein:NAD+ oxidoreductase (EC 1.8.1.4), encoded by chae:CH06BL_17060 or crz:D1345_21400 or crz:D1345_03830.
- phosphoserine + H2O → Phosphate + L-Serine in the cytosol. L-O-Phosphoserine phosphohydrolase (EC 3.1.3.3), encoded by chae:CH06BL_32370 or pcat:Pcatena_05720.
- L-Serine → NH3 + Pyruvate in the cytosol. L-Serine Ammonia-Lyase (EC 4.2.1.13, 4.3.1.17, 4.3.1.19), encoded by chae:CH06BL_28640 or chae:CH06BL_32720 or chae:CH06BL_30290 or chae:CH06BL_18570 or crz:D1345_08280.
- L-Serine + Indoleglycerol phosphate ⇌ H2O + L-Tryptophan + Glyceraldehyde3-phosphate in the cytosol. Tryptophan Synthase (EC 4.2.1.20), encoded by crz:D1345_08060 or chae:CH06BL_17410.
- L-Serine + Homocysteine ⇌ (2R)-2-azaniumyl-4-{[(2R)-2-azaniumyl-2-carboxylatoethyl]sulfanyl}butanoate + H2O in the cytosol. CYSTATHIONINE-BETA-SYNTHASE-RXN (EC 4.2.1.22), encoded by chae:CH06BL_11240 or psuu:Psuf_005310.
- L-Serine + CDP-diacylglycerol ⇌ CMP + H+ + ps_BS in the cytosol. Cdp-Diacylglycerol:L-Serine 3-Phosphatidyltransferase (EC 2.7.8.8), encoded by chae:CH06BL_35700.
- D-Serine → NH3 + Pyruvate in the cytosol. D-Serine Ammonia-Lyase (EC 4.3.1.18), encoded by chae:CH06BL_02550.
- Ectoine + H2O ⇌ (2S)-2-acetamido-4-aminobutanoate in the cytosol. R09800 (EC 3.5.4.44), encoded by pci:PCH70_18590 or htq:FRZ44_35360 or htq:FRZ44_08400.
- L-Homoserine + NAD ⇌ NADH + H+ + L-Aspartate4-semialdehyde in the cytosol. Homoserine Dehydrogenase (EC 1.1.1.3), encoded by crz:D1345_18635 or hch:HCH_01779.
- 4-Phospho-L-aspartate + NADPH + H+ ⇌ NADP + Phosphate + L-Aspartate4-semialdehyde in the cytosol. Aspartate-Semialdehyde Dehydrogenase (EC 1.2.1.11), encoded by chae:CH06BL_17350 or kci:CKCE_0405 or crz:D1345_08030.
- NADP + L-Homoserine ⇌ NADPH + H+ + L-Aspartate4-semialdehyde in the cytosol. Homoserine Dehydrogenase (EC 1.1.1.3), encoded by crz:D1345_18635 or hch:HCH_01779.
- Creatine + H2O → Urea + Sarcosine in the cytosol. Creatine amidinohydrolase (EC 3.5.3.3), encoded by mamo:A6B35_32655.
- Sarcosine + H2O + O2 → Formaldehyde + H2O2 + Glycine in the cytosol. SARCOX-RXN (EC 1.5.3.1), encoded by acta:C1701_00905 or plk:CIK06_17645.
- ATP + L-Aspartate ⇌ ADP + 4-Phospho-L-aspartate in the cytosol. Aspartate Kinase (EC 2.7.2.4), encoded by crz:D1345_18475.
- O2 + 2 H+ + Choline + 2 Reducedferredoxin ⇌ Betaine aldehyde + 2 H2O + 2 Oxidizedferredoxin in the cytosol. choline,reduced-ferredoxin:oxygen oxidoreductase (EC 1.14.15.7), encoded by chae:CH06BL_32500 or sus:Acid_2549.
- H2O + NAD + Betaine aldehyde ⇌ BET + NADH + 2 H+ in the cytosol. Betaine-Aldehyde Dehydrogenase (EC 1.2.1.8), encoded by chae:CH06BL_11310.
- H2O + NADP + Betaine aldehyde ⇌ NADPH + 2 H+ + BET in the cytosol. P-Cumic Alcohol:Nadp+ Oxidoreductase (EC 1.2.1.8), encoded by chae:CH06BL_11310.
- ATP + L-Homoserine → ADP + H+ + O-Phospho-L-homoserine in the cytosol. ATP:L-homoserine O-phosphotransferase (EC 2.7.1.39), encoded by chae:CH06BL_41310.
- O-Phospho-L-homoserine + H2O → Phosphate + L-Threonine in the cytosol. O-Phospho-L-homoserine phospho-lyase (adding water) (EC 4.2.3.1, 4.2.99.2), encoded by crz:D1345_18625.
- L-Threonine → NH3 + 2-Oxobutyrate in the cytosol. L-serine dehydratase (EC 4.3.1.19), encoded by chae:CH06BL_32720 or chae:CH06BL_30290 or chae:CH06BL_18570.